Methanobrevibacter ruminantium M1 (igem-waterloo/uwaterloo-igem-2024), a genome-scale metabolic model of Methanobrevibacter ruminantium M1: subsystems with one or two reactions

Benzoate degradation
1. 4-oxalocrotonate tautomerase (2HMCOXT)
   2-Hydroxymuconate <=> 4-Oxalocrotonate  (cytoplasm)
   Genes: g.224117.CDS.1937
2. 3-oxoadipate enol-lactone hydrolase (OXOAEL), EC 3.1.1.24
   5-Oxo-4,5-dihydrofuran-2-acetate + Water => 3-Oxoadipate + proton  (cytoplasm)
   Genes: g.224117.CDS.1099

Pentose and glucuronate interconversions
1. D ribose aldose ketose isomerase (DRIBI)
   D-ribose <=> D-ribulose  (cytoplasm)
   Genes: g.224117.CDS.982
2. UDPglucoseNAD+ oxidoreductase (UDPGDr)
   Water + 2 Nicotinamide adenine dinucleotide + UDPglucose <=> 3 proton + 2 Nicotinamide adenine dinucleotide - reduced + UDP-D-glucuronate  (cytoplasm)
   Genes: g.224117.CDS.1082 or g.224117.CDS.281 or g.224117.CDS.1243

Starch and sucrose metabolism
1. 4-alpha-D-glucosyltransferase (dephosphorylating), irreversible (G1PGTi)
   Maltose + 2 hydrogenphosphate => 2 D-Glucose 1-phosphate + Water  (cytoplasm)
   Genes: unknown gene
2. maltose O-acetyltransferase (MALTATr), EC 2.3.1.79
   Acetyl-CoA + Maltose <=> Acetyl-maltose + Coenzyme A  (cytoplasm)
   Genes: g.224117.CDS.2086 or g.224117.CDS.1570

Nucleotide sugar metabolism
1. Glucose-1-Phosphate Thymidylyltransferase (G1PTT), EC 2.7.7.24
   dTTP + D-Glucose 1-phosphate + proton => dTDP-glucose(2-) + Diphosphate  (cytoplasm)
   Genes: g.224117.CDS.4 or g.224117.CDS.1681
2. DTDPglucose 4, 6-Dehydratase (TDPGDH), EC 4.2.1.46
   dTDP-glucose(2-) => dTDP-4-dehydro-6-deoxy-alpha-D-glucose(2-) + Water  (cytoplasm)
   Genes: g.224117.CDS.1729 or g.224117.CDS.760 or g.224117.CDS.1019

Ascorbate and aldarate metabolism
1. galactarate dehydratase (GALCTD), EC 4.2.1.42
   D-Galactarate => 5-Dehydro-4-deoxy-D-glucarate + Water  (cytoplasm)
   Genes: g.224117.CDS.1019 or g.224117.CDS.1729 or g.224117.CDS.760

Galactose metabolism
1. UTP-Glucose-1-Phosphate Uridylyltransferase (GALU)
   D-Glucose 1-phosphate + proton + UTP <=> Diphosphate + UDPglucose  (cytoplasm)
   Genes: g.224117.CDS.1101
2. UDPglucose 4-Epimerase (UDPG4E), EC 5.1.3.2
   UDPglucose <=> UDP-D-galactose(2-)  (cytoplasm)
   Genes: g.224117.CDS.1293 or g.224117.CDS.1452 or g.224117.CDS.1916

tRNA Charging
1. glutamyl-tRNA reductase (GLUTRR), EC 1.2.1.70
   L-Glutamyl-tRNA(Glu) + proton + Nicotinamide adenine dinucleotide phosphate - reduced => L-Glutamate 1-semialdehyde + Nicotinamide adenine dinucleotide phosphate + tRNA (Glu)  (cytoplasm)
   Genes: g.224117.CDS.1513
2. Glutamyl-tRNA synthetase (GLUTRS), EC 6.1.1, 6.1.1.17, 6.1.1.24
   ATP + L-glutamate(1-) + tRNA (Glu) => AMP + L-Glutamyl-tRNA(Glu) + Diphosphate  (cytoplasm)
   Genes: g.224117.CDS.567

Tetrahydrobiopterin metabolism
1. GTP Cyclohydrolase I (GTPCI), EC 3.5.4.16
   GTP + Water => 7,8-dihydroneopterin 3-triphosphate(4-) + Formate + proton  (cytoplasm)
   Genes: g.224117.CDS.1789 or g.224117.CDS.1558

Miscellaneous
1. Carboxylic Acid Dissociation (H2CO3D)
   carbon dioxide + Water <=> proton + Bicarbonate  (cytoplasm)
   Genes: g.224117.CDS.1603
2. Inorganic Triphosphatase (PPA2), EC 3.6.1.25
   Water + triphosphate(5-) => proton + hydrogenphosphate + Diphosphate  (cytoplasm)

Others
1. Malonate decarboxylase (MALDC)
   Malonate + proton => acetate + carbon dioxide  (cytoplasm)
   Genes: unknown genes and g.224117.CDS.1873 and unknown gene

Inositol phosphate metabolism
1. Myo-inositol-1-phosphate isomerase (MI1PI)
   1D-myo-inositol 1-phosphate(2-) <=> D-Glucose 6-phosphate  (cytoplasm)
   Genes: g.224117.CDS.1929

Nitrogen metabolism
1. Nitrogenase (NIT_n1p4)
   16 ATP + 8 Reduced ferredoxin + 16 Water + 2 Nitrogen => 16 ADP + 8 Oxidized ferredoxin + 2 Hydrogen + 12 proton + 4 Ammonium + 16 hydrogenphosphate  (cytoplasm)
   Genes: g.224117.CDS.1934
2. Nitrate reductase (Ubiquinol-8) (NO3R1)
   2 proton [cytoplasm] + Nitrate [cytoplasm] + Ubiquinol-8 [cytoplasm] => Water [cytoplasm] + 2 proton [extracellular] + Nitrite [cytoplasm] + Ubiquinone-8 [cytoplasm]
   Genes: unknown genes and g.224117.CDS.2172

Butanoate metabolism
1. acetoacetyl-CoA reductase reversible (PHPB2i)
   Acetoacetyl-CoA + proton + Nicotinamide adenine dinucleotide phosphate - reduced => (S)-3-hydroxybutanoyl-CoA(4-) + Nicotinamide adenine dinucleotide phosphate  (cytoplasm)
   Genes: g.224117.CDS.528 or g.224117.CDS.528

Oxidative phosphorylation
1. Inorganic Diphosphatase (PPA), EC 3.6.1.1
   Water + Diphosphate => proton + 2 hydrogenphosphate  (cytoplasm)
   Genes: g.224117.CDS.876

Vitamin A metabolism
1. Retinol Dehydrogenase (All-Trans) (RDH1), EC 1.1.1.1, 1.1.1.105
   Nicotinamide adenine dinucleotide + All-trans-Retinol <=> proton + Nicotinamide adenine dinucleotide - reduced + All-trans-Retinal  (cytoplasm)
   Genes: g.224117.CDS.1767 or g.224117.CDS.2091

ROS detoxification
1. hydrogen peroxide reductase (thioredoxin) (THIORDXi), EC 1.11.1.15, 1.11.1.16
   Hydrogen peroxide + Reduced thioredoxin => 2 Water + Oxidized thioredoxin  (cytoplasm)
   Genes: g.224117.CDS.1262

Bile acid synthesis
1. Alcohol Dehydrogenase Bile Acid Biosynthesis (r0739)
   Nicotinamide adenine dinucleotide + 5beta-cholestane-3alpha,7alpha,26-triol <=> proton + Nicotinamide adenine dinucleotide - reduced + 3alpha,7alpha-dihydroxy-5beta-cholestan-26-al  (cytoplasm)
   Genes: g.224117.CDS.1767 or g.224117.CDS.2091